Aminobenzoate degradation in Gardnerella vaginalis
Subsystem of 2702.94 (emmamglass/bacterialvaginosis_interactions), a genome-scale metabolic model of Gardnerella vaginalis. It holds 3 reactions and 3 genes.
The model file names no subsystems; reactions are grouped by the subsystem or pathway that their identifiers have in BiGG, VMH, KEGG or MetaCyc, so a group may be only a fragment of its pathway.
Gene identifiers with a prefix, such as lagg:B0E33_10030, appear to be sequence matches in KEGG and can belong to other species.

reaction | equation | compartment | EC | gene rule | PMID
rxn03869_c: Acylamide aminohydrolase | Benzamide + H2O → Benzoate + NH3 | cytosol | 3.5.1.4 | lagg:B0E33_10030 or vei:Veis_0353 | -
rxn31962_c: nitrosobenzene:NADP+ oxidoreductase | Nitrobenzol + NADPH + H+ ⇌ Nitrosobenzene + H2O + NADP | cytosol | 1.7.1.- | ag:AAK26512 | -
rxn32220_c: hydroxylaminobenzene:NADP+ oxidoreductase | NADPH + H+ + Nitrosobenzene ⇌ N-Hydroxyarylamine + NADP | cytosol | 1.7.1.- | ag:AAK26512 | -

Genes: lagg:B0E33_10030, vei:Veis_0353, ag:AAK26512